One subsystem of Path2Models BMID000000140920, a genome-scale metabolic model of Rahnella aquatilis (strain ATCC 33071 / DSM 4594 / JCM 1683 / NBRC 105701 / NCIMB 13365 / CIP 78.65): 2 reactions and 1 gene.
The model assigns no subsystems; reactions are grouped by the KEGG pathway of their KEGG reaction, so a group may be only a fragment of its pathway. Arrows are two-way because the pipeline did not curate directions.

- H(+) + 4,5-dihydroxyphthalate(2-) <-> CO(2) + 3,4-dihydroxybenzoate in the intracellular. 4,5-Dihydroxyphthalate carboxy-lyase (3,4-dihydroxybenzoate-forming) (EC 4.1.1.55), encoded by Rahaq2_3256.
- H(+) + 4-Hydroxyphthalate <-> CO(2) + 3-hydroxybenzoate in the intracellular. 4-Hydroxyphthalate carboxy-lyase (EC 4.1.1.55), encoded by Rahaq2_3256.

Subsystem: Polycyclic aromatic hydrocarbon degradation